Gut microbiome atlas model msp_0198: Pyruvate metabolism
Organism: Coprobacter secundus == Gabonia massiliensis (metagenomic species pangenome msp_0198)
14 reactions.
The model file names no subsystems; reactions are grouped by the subsystem or pathway that their identifiers have in BiGG, VMH, KEGG or MetaCyc, so a group may be only a fragment of its pathway.

reaction | equation | compartment | EC | gene rule | PMID
rxn00159: (S)-Malate:NADP+ oxidoreductase(oxaloacetate-decarboxylating) | NAD + L-Malate ⇌ NADH + CO2 + Pyruvate | cytosol | 1.1.1.38, 1.1.1.39, 1.1.1.40, 4.1.1.3 | - | -
rxn00147: ATP:pyruvate,water phosphotransferase | H2O + ATP + Pyruvate → Phosphate + AMP + Phosphoenolpyruvate + H+ | cytosol | 2.7.9.2 | - | -
rxn00151: ATP:pyruvate,orthophosphate phosphotransferase | PPi + AMP + Phosphoenolpyruvate → ATP + Phosphate + Pyruvate + H+ | cytosol | 2.7.9.1 | - | -
rxn00157: Acetyl-CoA:formate C-acetyltransferase | CoA + Pyruvate → Acetyl-CoA + Formate | cytosol | 2.3.1.54 | - | -
rxn00170: Acetyl-CoA hydrolase | H2O + Acetyl-CoA → CoA + Acetate + H+ | cytosol | 3.1.2.1 | - | -
rxn02253: Pyruvate:ferricytochrome-b1 oxidoreductase | CO2 + Acetate + 2 H+ + Ferrocytochrome b1 → H2O + Pyruvate + Ferricytochrome b1 | cytosol | 1.2.2.2 | - | -
rxn00161: (S)-Malate:NADP+ oxidoreductase(oxaloacetate-decarboxylating) | NADP + L-Malate ⇌ NADPH + CO2 + Pyruvate | cytosol | 1.1.1.38, 1.1.1.39, 1.1.1.40, 4.1.1.3 | - | -
rxn00500: (R)-Lactate:NAD+ oxidoreductase | NADH + Pyruvate + H+ → NAD + D-Lactate | cytosol | 1.1.1.28 | - | -
rxn01667: NTP:pyruvate O2-phosphotransferase | Phosphoenolpyruvate + NDP → Pyruvate + NTP | cytosol | 2.7.1.40 | - | -
rxn00162: Oxaloacetate carboxy-lyase | Oxaloacetate + H+ → CO2 + Pyruvate | cytosol | 4.1.1.3 | - | -
rxn00176: Acetyl adenylate:CoA ligase (AMP-forming) | CoA + Acetyl adenylate → AMP + Acetyl-CoA | cytosol | 6.2.1.1 | - | -
rxn00226: Acetate:CoA ligase (AMP-forming) | PPi + Acetyl adenylate → ATP + Acetate + H+ | cytosol | 6.2.1.1 | - | -
rxn01274: S-(2-Hydroxyacyl)glutathione hydrolase | H2O + (R)-S-Lactoylglutathione → GSH + H+ + D-Lactate | cytosol | 3.1.2.6 | - | -
rxn01834: (R)-S-Lactoylglutathione methylglyoxal-lyase (isomerizing) | (R)-S-Lactoylglutathione → GSH + 2-Oxopropanal | cytosol | 4.4.1.5 | - | -